2702.517 (emmamglass/bacterialvaginosis_interactions): Cysteine and methionine metabolism
Organism: Gardnerella vaginalis
18 reactions and 16 genes.
The model file names no subsystems; reactions are grouped by the subsystem or pathway that their identifiers have in BiGG, VMH, KEGG or MetaCyc, so a group may be only a fragment of its pathway.
The model names genes by KEGG entries, such as gvh:HMPREF9231_0552. These are probably homologs, not this organism's own genes.

- L-Serine + Acetyl-CoA <-> O-Acetyl-L-serine + CoA in the cytosol. Serine Acetyltransferase (EC 2.3.1.30), encoded by gvh:HMPREF9231_0552 or mpl:Mpal_1220.
- H2S + O-Acetyl-L-serine -> Acetate + L-Cysteine in the cytosol. Cysteine Synthase (EC 2.5.1.47, 2.5.1.65), encoded by pfla:Pflav_073950 or gvg:HMPREF0421_21031.
- L-Glutamate + Mercaptopyruvate <-> 2-Oxoglutarate + L-Cysteine in the cytosol. CGT (EC 2.6.1.1, 2.6.1.3), encoded by gva:HMPREF0424_1220.
- L-Cysteate + 2-Oxoglutarate <-> L-Glutamate + 3-Sulfopyruvate in the cytosol. L-Cysteate:2-oxoglutarate aminotransferase (EC 2.6.1.1), encoded by gva:HMPREF0424_1220.
- 3-Sulfinoalanine + 2-Oxoglutarate <-> 3-Sulfinopyruvate + L-Glutamate in the cytosol. 3-Sulfino-L-Alanine:2-Oxoglutarate Aminotransferase (EC 2.6.1.1), encoded by gva:HMPREF0424_1220.
- (2R)-3-Sulfolactate + NAD <-> 3-Sulfopyruvate + NADH + H+ in the cytosol. (R)-2-hydroxyacid:NAD+ oxidoreductase (EC 1.1.1.272, 1.1.1.337), encoded by gva:HMPREF0424_0584.
- L-Serine <-> Dehydroalanine + H2O in the cytosol. L-Serine hydro-lyase (deaminating) (EC 4.3.1.17), encoded by gva:HMPREF0424_0569.
- 3-Mercaptolactate + NAD <-> Mercaptopyruvate + NADH + H+ in the cytosol. 3-Mercaptolactate:NAD+ oxidoreductase (EC 1.1.1.27), encoded by gva:HMPREF0424_0663.
- Succinyl-CoA + L-Homoserine -> O-Succinyl-L-homoserine + CoA in the cytosol. Homoserine O-Succinyltransferase (EC 2.3.1.46), encoded by gva:HMPREF0424_0141.
- Acetyl-CoA + L-Homoserine -> CoA + O-Acetyl-L-homoserine in the cytosol. Acetyl-CoA:L-homoserine O-acetyltransferase (EC 2.3.1.31), encoded by gva:HMPREF0424_0141.
- O-Acetyl-L-homoserine + H2S -> Acetate + Homocysteine in the cytosol. O-Acetyl-L-Homoserine:Hydrogen Sulfide S-(3-Amino-3-Carboxypropyl)Transferase (EC 2.5.1.49, 4.2.99.10), encoded by gva:HMPREF0424_0640.
- Homocysteine + 5-Methyltetrahydropteroyltri-L-glutamate -> L-Methionine + Tetrahydropteroyltri-L-glutamate in the cytosol. 5-Methyltetrahydropteroyltriglutamate---Homocysteine S-Methyltransferase (EC 2.1.1.14), encoded by gva:HMPREF0424_0934.
- 5-Methyltetrahydrofolate + Homocysteine <-> L-Methionine + Tetrahydrofolate in the cytosol. 5-Methyltetrahydrofolate:L-homocysteine S-methyltransferase (EC 2.1.1.13), encoded by daa:AKL17_2636.
- H2O + ATP + L-Methionine -> Phosphate + PPi + S-Adenosyl-L-methionine + H+ in the cytosol. Methionine Adenosyltransferase (EC 2.5.1.6), encoded by gva:HMPREF0424_0913.
- DNA cytosine + S-Adenosyl-L-methionine <-> DNA 5-methylcytosine + S-Adenosyl-homocysteine + H+ in the cytosol. DNA (cytosine-5-)-methyltransferase (EC 2.1.1.37), encoded by ank:AnaeK_3948.
- H2O + S-Adenosyl-homocysteine <-> S-Ribosylhomocysteine + Adenine in the cytosol. S-Adenosyl-L-homocysteine homocysteinylribohydrolase (EC 3.2.2.9), encoded by gva:HMPREF0424_0220.
- 5-Methylthioadenosine + H2O <-> 5-Methylthio-D-ribose + Adenine in the cytosol. 5'-methylthioadenosine nucleosidase (EC 3.2.2.16, 3.2.2.9), encoded by gva:HMPREF0424_0220.
- S-Ribosylhomocysteine -> N-(3-Oxododecanoyl)homoserine lactone + Homocysteine in the cytosol. S-(5-deoxy-D-ribos-5-yl)-L-homocysteine homocysteine-lyase[(4S)-4,5-dihydroxypentan-2,3-dione-forming] (EC 4.4.1.21), encoded by gva:HMPREF0424_1054.